Exchange and demand reactions in Ligilactobacillus ruminis ATCC 27782
Subsystem of Lactobacillus ruminis ATCC 27782 (Tjmoutinho/Lactobacillus), a genome-scale metabolic model of Ligilactobacillus ruminis ATCC 27782. It holds 84 reactions.

Boundary reactions, extracellular, both ways: L-methionine R-oxide; Pb; Glycine; H+; L-alanylglycine; ala-L-Thr-L; ala-L-glu-L; Salicin; Cd2+; GLUM; D-Fructose; Glycerol-3-phosphate; H2O; Cu2+; D-Mannitol; Cys-Gly; NH3; Fe2+; Maltose; Glycerol; Gly-Met; Phosphate; L-Methionine; Zn2+; ala-L-asp-L; Sucrose; Dulcose; Gly-Phe; D-Serine; L-Serine; D-Methionine; N-Acetyl-D-glucosamine; Gly-Cys; Ursin; XAN; Gly-Gln; Allantoin; Riboflavin; Sorbitol; D-Alanine; Cytosine; Mg; D-Mannose; Thiamin; L-Lysine; Gly-Tyr; fe3; Na+; Mn2+; L-Methionine S-oxide; Hg2+; Ala-Leu; gly-asp-L; D-Glucose; TRHL; HYXN; gly-pro-L; Gly-Leu; BIOT; O2; gly-glu-L; Ala-Gln; Uracil; met-L-ala-L; gly-asn-L; K+; Ala-His; CELB; CO2; ocdca; Co2+; Sulfate; L-Isoleucine; Cl-; Spermidine; L-Valine; Cobinamide; Ca2+; Menaquinone 7; Lanosterol; Heme; PAN; Folate.

Boundary reactions, cytosol, both ways: Biomass.